Pentose phosphate pathway in Homo sapiens
Subsystem of reconC (resendislab/Modeling_Heterogeneity_Cancer_Metabolism_MICOM), a genome-scale metabolic model of Homo sapiens. It holds 16 reactions and 12 genes.

1. L-arabinitol 4-dehydrogenase, EC 1.1.1.12
   NAD(1-) + L-arabinitol ⇌ H+ + NADH(2-) + L-xylulose  (cytoplasm)
   Evidence: PMID 12359133, 13922173, 15234337

2. L-gulonate 3-dehydrogenase, EC 1.1.1.45
   NAD(1-) + L-gulonate ⇌ H+ + NADH(2-) + 3-dehydro-L-gulonate  (cytoplasm)
   Evidence: PMID 6821187

3. dehydro-L-gulonate decarboxylase, EC 4.1.1.34
   H+ + 3-dehydro-L-gulonate ⇌ CO2 + L-xylulose  (cytoplasm)
   Evidence: PMID 6821187

4. xylitol:NAD oxidoreductase Pentose and glucuronate interconversions EC:1.1.1.15
   NAD(1-) + xylitol ⇌ H+ + NADH(2-) + L-xylulose  (cytoplasm)
   Evidence: PMID 13373783

5. xylitol dehydrogenase (D-xyulose-forming), EC 1.1.1.9
   NAD(1-) + xylitol ⇌ H+ + NADH(2-) + D-xylulose  (cytoplasm)
   Evidence: PMID 6821187

6. xylulokinase, EC 2.7.1.17
   ATP(4-) + D-xylulose → ADP(3-) + H+ + D-xylulose 5-phosphate(2-)  (cytoplasm)
   Genes: XYLB [HGNC:12839]

7. ribulose 5-phosphate 3-epimerase, EC 5.1.3.1
   D-ribulose 5-phosphate(2-) ⇌ D-xylulose 5-phosphate(2-)  (cytoplasm)
   Genes: RPE [HGNC:10293]

8. transketolase, EC 2.2.1.1
   alpha-D-ribofuranose 5-phosphate + D-xylulose 5-phosphate(2-) ⇌ glyceraldehyde 3-phosphate(2-) + sedoheptulose 7-phosphate(2-)  (cytoplasm)
   Genes: TKT [HGNC:11834] or TKTL1 [HGNC:11835] or TKTL2 [HGNC:25313]
   Note: SMP Two reactions for transketolase: TKT1 and TKT2

9. transaldolase, EC 2.2.1.2
   glyceraldehyde 3-phosphate(2-) + sedoheptulose 7-phosphate(2-) ⇌ D-fructose 6-phosphate(2-) + D-erythrose 4-phosphate(2-)  (cytoplasm)
   Genes: TALDO1 [HGNC:11559]

10. transketolase, EC 2.2.1.1
   D-xylulose 5-phosphate(2-) + D-erythrose 4-phosphate(2-) ⇌ glyceraldehyde 3-phosphate(2-) + D-fructose 6-phosphate(2-)  (cytoplasm)
   Genes: TKT [HGNC:11834] or TKTL1 [HGNC:11835] or TKTL2 [HGNC:25313]
   Note: SMP Two reactions for transketolase: TKT1 and TKT2

11. gulonate dehydrogenase, endoplasmic reticulum, EC 1.1.1.19
   H+ + NADPH(4-) + D-glucuronate ⇌ NADP(3-) + L-gulonate  (endoplasmic reticulum)
   Evidence: PMID 9296457

12. phosphopentomutase, EC 5.4.2.7
   alpha-D-ribose 1-phosphate(2-) ⇌ alpha-D-ribofuranose 5-phosphate  (cytoplasm)
   Genes: PGM1 [HGNC:8905] or PGM2 [HGNC:8906]

13. phosphoribosylpyrophosphate synthetase, EC 2.7.6.1
   ATP(4-) + alpha-D-ribofuranose 5-phosphate → H+ + AMP(2-) + 5-O-phosphonato-alpha-D-ribofuranosyl diphosphate(5-)  (cytoplasm)
   Genes: PRPS1 [HGNC:9462] or PRPS1L1 [HGNC:9463] or PRPS2 [HGNC:9465]

14. D-Ribose-5-phosphate ketol-isomerase Pentose phosphate pathway EC:5.3.1.6
   alpha-D-ribofuranose 5-phosphate ⇌ D-ribulose 5-phosphate(2-)  (endoplasmic reticulum)
   Evidence: PMID 14690456, 14988808, 15234337, 2843500

15. 2-Deoxy-D-ribose 1-phosphate 1,5-phosphomutase Pentose phosphate pathway EC:5.4.2.7
   2-deoxy-D-ribofuranose 1-phosphate(2-) ⇌ 2-deoxy-D-ribose 5-phosphate(2-)  (cytoplasm)
   Genes: PGM2 [HGNC:8906]
   Evidence: PMID 3023765

16. deoxyribose-phosphate aldolase, EC 4.1.2.4
   2-deoxy-D-ribose 5-phosphate(2-) → acetaldehyde + glyceraldehyde 3-phosphate(2-)  (cytoplasm)
   Genes: DERA [HGNC:24269]